# Triacylglycerol Degradation TG(18:2(9Z,12Z)/22:1(13Z)/22:1(13Z)) (SMP0013187, PW014051)

Organism: Arabidopsis thaliana
Category: Metabolite Pathway / Metabolic

## Description
In higher plants, the primary seed storage reserve is triacylglycerol rather than carbohydrates. Thus, triacylglycerol degradation is an important pathway from which plants obtain energy for growth. First, triacylglycerol lipase, an enzyme localized to the oil body (storage vacuole) membrane, catalyzes the conversion of a triglyceride into a 1,2-diglyceride. Second, the predicted enzyme diglyceride lipase (coloured orange in the image) is theorized to catalyze the conversion of a 1,2-diglyceride iinto a 2-acylglycerol. Third, a 2-acylglycerol is spontaneously converted into a 1-monoglyceride. Fourth, acylhydrolase catalyzes the conversion of a 1-monoglyceride into glycerol. Fifth, glycerol kinase catalyzes the conversion of glycerol into glycerol 3-phosphate. Sixth, glycerol-3-phosphate dehydrogenase (coloured dark green in the image), localized to the mitochondrial inner membrane, catalyzes the conversion of glycerol 3-phosphate into glycerone phosphate.

## Reactions
1. TG(18:2(9Z,12Z)/22:1(13Z)/22:1(13Z)) + Water => DG(18:2(9Z,12Z)/22:1(13Z)/0:0) + Hydrogen Ion + Erucic acid; enzyme: triacylglycerol lipase (SDP1); EC 3.1.1.3
2. Water + DG(18:2(9Z,12Z)/22:1(13Z)/0:0) => Linoleic acid + MG(0:0/22:1(13Z)/0:0) + Hydrogen Ion; enzyme: diglyceride lipase (?); EC 3.1.1.34/3.1.1.79
3. MG(0:0/22:1(13Z)/0:0) => MG(22:1(13Z)/0:0/0:0); spontaneous
4. Water + MG(22:1(13Z)/0:0/0:0) => Glycerol + Hydrogen Ion + Erucic acid; enzyme: acylhydrolase (DSEL); EC 3.1.1.23
5. Glycerol + Adenosine triphosphate <=> Adenosine diphosphate + Hydrogen Ion + Glycerol 3-phosphate; enzyme: glycerol kinase (NHO1); EC 2.7.1.30
6. Transport: Glycerol 3-phosphate [Cytosol] => Glycerol 3-phosphate [Mitochondrial Inner Membrane]; transporter: glycerol 3-phosphate transporter (?)
7. Glycerol 3-phosphate + an electron-transfer quinone => Glycerone phosphate + electron-transfer quinol; enzyme: glycerol-3-phosphate dehydrogenase (SDP6); EC 1.1.5.3

## Linked pathways
diacylglycerol and triacylglycerol biosynthesis via TG(18:2(9Z,12Z)/22:1(13Z)/22:1(13Z))

## Proteins
glycerol kinase (NHO1, Q9M8L4); acylhydrolase (DSEL, O49523); glycerol 3-phosphate transporter (?, Z0Z000); glycerol-3-phosphate dehydrogenase (SDP6, Q9SS48); diglyceride lipase (?, Z0Z000); triacylglycerol lipase (SDP1, Q9LZA6)

## Metabolites
Adenosine diphosphate; Adenosine triphosphate; DG(18:2(9Z,12Z)/22:1(13Z)/0:0); Erucic acid; Glycerol; Glycerol 3-phosphate; Glycerone phosphate; Hydrogen Ion; Linoleic acid; MG(0:0/22:1(13Z)/0:0); MG(22:1(13Z)/0:0/0:0); TG(18:2(9Z,12Z)/22:1(13Z)/22:1(13Z)); Water; an electron-transfer quinone; electron-transfer quinol

## References
PMID 22303259, PMID 21477884, PMID 14756771, PMID 12586344, PMID 11130712, PMID 27862469, PMID 11130713